Butirosin and neomycin biosynthesis in Neisseria gonorrhoeae (strain NCCP11945)
Subsystem of Path2Models BMID000000141723, a genome-scale metabolic model of Neisseria gonorrhoeae (strain NCCP11945). It holds 2 reactions and 2 genes.
The model assigns no subsystems; reactions are grouped by the KEGG pathway of their KEGG reaction, so a group may be only a fragment of its pathway. Arrows are two-way because the pipeline did not curate directions.

1. ATP:D-glucose 6-phosphotransferase, EC 2.7.1.1, 2.7.1.2
   H(+) + beta-D-glucose 6-phosphate(2-) + ADP <-> ATP + D-glucopyranose  (intracellular)
   Genes: NGK_1172

2. FMNH2:NADP+ oxidoreductase, EC 1.5.1.-, 1.5.1.29, 1.5.1.38, 1.5.1.39
   2 H(+) + flavin mononucleotide + NADPH <-> FMNH2 + NADP(+)  (intracellular)
   Genes: MetaCyc_GJ73_562_MONOMER